1950692.0 (lanl/friendlyNets): Reactions with no subsystem (part 2 of 2)
Organism: Bacteroidales bacterium UBA6397
209 reactions and 147 genes.

reaction | equation | compartment | EC | gene rule | PMID
rxn00411_c0: CTP:pyruvate 2-O-phosphotransferase | CTP + Pyruvate -> Phosphoenolpyruvate + H+ + CDP | cytosol | 2.7.1.40 | MDA3821695.1 | -
rxn07193_c0: 3-(indol-3-yl)pyruvate:ferredoxin oxidoreductase (decarboxylating,CoA-indole-acetylating) | Indolepyruvate + CoA + Oxidizedferredoxin <-> S-2-(Indol-3-yl)acetyl-CoA + CO2 + Reducedferredoxin | cytosol | 1.2.7.8 | MDA3822420.1 | -
rxn10256_c0: isopentadecanoyl-Diacylglycerol kinase | 1,2-Diisopentadecanoyl-sn-glycerol + ATP <-> 1,2-diisopentadecanoyl-sn-glycerol 3-phosphate + ADP | cytosol | 2.7.1.107 | MDA3823043.1 | -
rxn10213_c0: stearoyl-1-acylglycerol-3-phosphate O-acyltransferase | strcoa + 1-octadecanoyl-sn-glycerol 3-phosphate + H+ -> 1,2-dioctadecanoyl-sn-glycerol 3-phosphate + CoA | cytosol | 2.3.1.51 | MDA3823387.1 | -
rxn08311_c0: CDP-diacylglycerol synthetase (n-C18:0) | CTP + 1,2-dioctadecanoyl-sn-glycerol 3-phosphate -> PPi + H+ + CDP-1,2-dioctadecanoylglycerol | cytosol | 2.7.7.41 | - | -
rxn09210_c0: Phosphatidylserine syntase (n-C18:0) | CDP-1,2-dioctadecanoylglycerol + L-Serine -> phosphatidylserine dioctadecanoyl + CMP + 2 H+ | cytosol | 2.7.8.8 | MDA3822928.1 | -
rxn09202_c0: Phosphatidylserine decarboxylase (n-C18:0) | 2 H+ + phosphatidylserine dioctadecanoyl -> CO2 + phosphatidylethanolamine dioctadecanoyl | cytosol | 4.1.1.65 | - | -
rxn08224_c0: cardiolipin hydrolase (periplasm, n-C18:0) | 1,2-dioctadecanoyl-sn-glycerol 3-phosphate + Phosphatidylglycerol dioctadecanoyl -> cardiolipin tetraoctadecanoyl + H2O | cytosol | - | - | -
rxn08231_c0: cardiolipin synthase (periplasmic, n-C18:0) | Glycerol + cardiolipin tetraoctadecanoyl -> 2 Phosphatidylglycerol dioctadecanoyl | cytosol | - | - | -
rxn10336_c0: stearoyl-cardiolipin synthase | 2 Phosphatidylglycerol dioctadecanoyl -> Glycerol + Stearoylcardiolipin (B. subtilis) | cytosol | - | - | -
rxn08300_c0: diacylglycerol kinase (n-C18:1) | 1,2-Diacyl-sn-glycerol dioctadec-11-enoyl + ATP <-> 1,2-dioctadec-11-enoyl-sn-glycerol 3-phosphate + ADP | cytosol | 2.7.1.107 | MDA3823043.1 | -
rxn08297_c0: diacylglycerol kinase (n-C16:0) | 1,2-Diacyl-sn-glycerol dihexadecanoyl + ATP -> 1,2-dihexadecanoyl-sn-glycerol 3-phosphate + ADP | cytosol | 2.7.1.107 | MDA3823043.1 | -
rxn03406_c0: Undecaprenyl-diphospho-N-acetylmuramoyl-(N-acetylglucosamine)- | Undecaprenyl-diphospho-N-acetylmuramoyl-(N-acetylglucosamine)-L-alanyl-D-glutamyl-L-lysyl-D-alanyl-D-alanine + ATP + NH3 -> Undecaprenyl-diphospho-N-acetylmuramoyl-(N-acetylglucosamine)-L-alanyl-D-glutaminyl-L-lysyl-D-alanyl-D-alanine + ADP + Phosphate + H+ | cytosol | 6.3.1.2 | MDA3823740.1 | -
rxn05398_c0: 11-methyl-3-hydroxy-dodecanoyl-ACP hydro-lyase | 11-methyl-3-hydroxy-dodecanoyl-ACP <-> 11-methyl-trans-dodec-2-enoyl-ACP + H2O | cytosol | 4.2.1.0 | MDA3822730.1 or MDA3821339.1 | -
rxn13784_c0: RNA transcription | -> RNA transcription | cytosol | - | (MDA3822930.1 or MDA3821078.1 or MDA3823695.1) and (MDA3823067.1 or MDA3822393.1 or MDA3822385.1) and MDA3821172.1 and (MDA3822930.1 or MDA3821078.1 or MDA3823695.1) and MDA3823317.1 and MDA3822912.1 | -
rxn07976_c0: 3-hydroxyacyl-[acyl-carrier-protein] dehydratase (n-C12:1) | (R)-3-hydroxy-cis-dodec-5-enoyl-[acyl-carrier protein] <-> trans-3-cis-5-dodecenoyl-[acyl-carrier protein] + H2O | cytosol | 4.2.1.61 | MDA3822730.1 or MDA3821339.1 | -
rxn08086_c0: 1-hexadecanoyl-sn-glycerol 3-phosphate O-acyltransferase (n-C16:0) | Palmitoyl-ACP + H+ + 1-hexadecanoyl-sn-glycerol 3-phosphate -> ACP + 1,2-dihexadecanoyl-sn-glycerol 3-phosphate | cytosol | 2.3.1.51 | MDA3823387.1 | -
rxn05457_c0: [Acyl-carrier-protein] acetyltransferase | Myristoyl-CoA + ACP -> CoA + Myristoyl-ACP | cytosol | - | - | -
rxn08084_c0: 1-tetradecanoyl-sn-glycerol 3-phosphate O-acyltransferase (n-C14:0) | Myristoyl-ACP + 1-tetradecanoyl-sn-glycerol 3-phosphate + H+ -> ACP + 1,2-ditetradecanoyl-sn-glycerol 3-phosphate | cytosol | 2.3.1.51 | MDA3823387.1 | -
rxn12933_c0: [Acyl-carrier-protein] acetyltransferase | Lauroyl-CoA + ACP -> CoA + Dodecanoyl-ACP | cytosol | - | - | -
rxn08083_c0: 1-tetradecanoyl-sn-glycerol 3-phosphate O-acyltransferase (n-C12:0) | Dodecanoyl-ACP + H+ + 1-dodecanoyl-sn-glycerol 3-phosphate -> 1,2-didodecanoyl-sn-glycerol 3-phosphate + ACP | cytosol | 2.3.1.51 | MDA3823387.1 | -
rxn10227_c0: anteisoheptadecanoyl-CDPdiacylglycerol-serine O-phosphatidyltransferase | CDP-1,2-dianteisoheptadecanoylglycerol + L-Serine -> Dianteisoheptadecanoylphosphatidylserine + CMP + 2 H+ | cytosol | 2.7.8.8 | MDA3822928.1 | -
rxn09988_c0: alpha-N-arabinofuranosidase | Arabinan + 2 H2O -> 3 L-Arabinose | cytosol | 3.2.1.55 | MDA3821611.1 | -
rxn08798_c0: Lysophospholipase L1 (2-acylglycerophosphotidate, n-C14:1) (periplasm) | 1-tetradec-7-enoyl-sn-glycerol 3-phosphate + H2O -> tetradecenoate + 2 H+ + Glycerol-3-phosphate | cytosol | 3.1.1.5 | MDA3824025.1 or MDA3822438.1 | -
rxn05381_c0: 14-methyl-3-hydroxy-hexa-decanoyl-ACP hydro-lyase | 14-methyl-3-hydroxy-hexa-decanoyl-ACP <-> 14-methyl-trans-hexa-dec-2-enoyl-ACP + H2O | cytosol | 4.2.1.0 | MDA3822730.1 or MDA3821339.1 | -
rxn05735_c0: aldehyde dehydrogenase (aminoacetaldehyde, NAD) | Aminoacetaldehyde + H2O + NAD -> NADH + Glycine + 2 H+ | cytosol | - | MDA3824290.1 | -
rxn12643_c0: aminopeptidase | Ala-Leu + H2O -> L-Alanine + L-Leucine | cytosol | 3.4.13.18 | MDA3822632.1 or MDA3822198.1 or MDA3822198.1 or MDA3822746.1 | -
rxn05406_c0: 15-methyl-3-hydroxy-hexa-decanoyl-ACP hydro-lyase | 15-methyl-3-hydroxy-hexa-decanoyl-ACP <-> 15-methyl-trans-hexa-dec-2-enoyl-ACP + H2O | cytosol | 4.2.1.0 | MDA3822730.1 or MDA3821339.1 | -
rxn05251_c0: FACOAL170(anteiso) | fa12 + ATP + CoA -> fa12coa + PPi + AMP | cytosol | 6.2.1.3 | MDA3822228.1 or MDA3822925.1 or MDA3821412.1 | -
rxn10215_c0: anteisoheptadecanoyl-1-acylglycerol-3-phosphate O-acyltransferase | 1-anteisoheptadecanoyl-sn-glycerol 3-phosphate + fa12coa -> CoA + H+ + 1,2-dianteisoheptadecanoyl-sn-glycerol 3-phosphate | cytosol | 2.3.1.51 | MDA3823387.1 | -
rxn13782_c0: Protein biosynthesis | -> Protein biosynthesis | cytosol | - | ((MDA3822519.1 or MDA3821758.1) and MDA3822894.1 and MDA3824032.1 and MDA3822237.1 and MDA3822743.1 and (MDA3821514.1 or MDA3823958.1) and MDA3822700.1 and MDA3824031.1 and (MDA3821861.1 or MDA3822462.1) and MDA3823306.1 and MDA3823906.1 and MDA3824033.1 and (MDA3821676.1 or MDA3824283.1) and MDA3821008.1 and MDA3824034.1 and (MDA3823301.1 or MDA3823300.1) and (MDA3822437.1 or MDA3821149.1) and MDA3824029.1 and MDA3822821.1 and MDA3822631.1 and MDA3822468.1 and MDA3822744.1 and (MDA3823969.1 or MDA3821538.1 or MDA3824187.1) and MDA3824128.1 and MDA3822077.1 and MDA3824186.1 and MDA3824030.1 and MDA3822238.1) or MDA3822630.1 or MDA3824008.1 | -
rxn09176_c0: polyphosphate kinase | ATP + Phosphate <-> ADP + PPi | cytosol | 2.7.4.1 | MDA3822864.1 | -
rxn09205_c0: Phosphatidylserine syntase (n-C12:0) | CDP-1,2-didodecanoylglycerol + L-Serine -> phosphatidylserine didodecanoyl + CMP + 2 H+ | cytosol | 2.7.8.8 | MDA3822928.1 | -
rxn05734_c0: aldehyde dehydrogenase (glyoxylate, NAD) | Glyoxalate + H2O + NAD <-> Oxalate + NADH + 2 H+ | cytosol | - | MDA3824290.1 | -
rxn08085_c0: 1-tetradec-7-enoyl-sn-glycerol 3-phosphate O-acyltransferase (n-C14:1) | Tetradecenoyl-ACP + H+ + 1-tetradec-7-enoyl-sn-glycerol 3-phosphate -> ACP + 1,2-ditetradec-7-enoyl-sn-glycerol 3-phosphate | cytosol | 2.3.1.51 | MDA3823387.1 | -
rxn08073_c0: N-Acetyl-D-glucosamine(anhydrous)N-Acetylmuramyl-tripeptide amidase | N-Acetyl-D-glucosamine(anhydrous)N-Acetylmuramyl-tripeptide + H2O <-> L-alanine-D-glutamate-meso-2,6-diaminoheptanedioate + N-Acetyl-D-glucosamine(anhydrous)N-Acetylmuramic acid | cytosol | - | MDA3821584.1 | -
rxn08123_c0: anhydrous-N-Acetylmuramyl-tripeptide amidase | 1,6-anhydrous-N-Acetylmuramyl-tripeptide + H2O <-> L-alanine-D-glutamate-meso-2,6-diaminoheptanedioate + 1,6-anhydrous-N-Acetylmuramate | cytosol | - | MDA3821584.1 | -
rxn08136_c0: 1,6-anhydrous-N-Acetylmuramate kinase | 1,6-anhydrous-N-Acetylmuramate + H2O + ATP -> MurNAc 6-phosphate + ADP | cytosol | - | MDA3823008.1 | -
rxn08124_c0: anhydrous-N-Acetylmuramyl-tetrapeptide amidase | 1,6-anhydrous-N-Acetylmuramyl-tetrapeptide + H2O <-> L-alanine-D-glutamate-meso-2,6-diaminoheptanedioate-D-alanine + 1,6-anhydrous-N-Acetylmuramate | cytosol | - | MDA3821584.1 | -
rxn08076_c0: N-Acetyl-D-glucosamine(anhydrous)N-Acetylmuramyl-tetrapeptide amidase | N-Acetyl-D-glucosamine(anhydrous)N-Acetylmuramyl-tetrapeptide + H2O <-> L-alanine-D-glutamate-meso-2,6-diaminoheptanedioate-D-alanine + N-Acetyl-D-glucosamine(anhydrous)N-Acetylmuramic acid | cytosol | - | MDA3821584.1 | -
rxn10258_c0: isohexadecanoyl-Diacylglycerol kinase | 1,2-Diisohexadecanoyl-sn-glycerol + ATP -> 1,2-diisohexadecanoyl-sn-glycerol 3-phosphate + ADP | cytosol | 2.7.1.107 | MDA3823043.1 | -
rxn08847_c0: Lysophospholipase L2 (2-acylglycerophosphoglycerol, n-C14:1) | 2-Acyl-sn-glycero-3-phosphoglycerol tetradec-7-enoyl + H2O -> H+ + Glycerophosphoglycerol + tetradecenoate | cytosol | 3.1.1.5 | MDA3824025.1 or MDA3822438.1 | -
rxn08299_c0: diacylglycerol kinase (n-C18:0) | 1,2-Diacyl-sn-glycerol dioctadecanoyl + ATP -> ADP + 1,2-dioctadecanoyl-sn-glycerol 3-phosphate | cytosol | 2.7.1.107 | MDA3823043.1 | -
rxn00547_c0: ATP:D-fructose 6-phosphotransferase | D-Fructose + ATP -> ADP + H+ + D-fructose-6-phosphate | cytosol | 2.7.1.1, 2.7.1.4 | MDA3822540.1 | -
rxn00559_c0: D-mannose-6-phosphate aldose-ketose-isomerase | D-mannose-6-phosphate <-> D-fructose-6-phosphate | cytosol | 5.3.1.8 | MDA3824005.1 | -
rxn08089_c0: 1-octadec-7-enoyl-sn-glycerol 3-phosphate O-acyltransferase (n-C18:1) | Octadecenoyl-ACP + H+ + 1-octadec-11-enoyl-sn-glycerol 3-phosphate -> ACP + 1,2-dioctadec-11-enoyl-sn-glycerol 3-phosphate | cytosol | 2.3.1.51 | MDA3823387.1 | -
rxn10253_c0: isoheptadecanoyl-Diacylglycerol kinase | 1,2-Diisoheptadecanoyl-sn-glycerol + ATP <-> ADP + 1,2-diisoheptadecanoyl-sn-glycerol 3-phosphate | cytosol | 2.7.1.107 | MDA3823043.1 | -
rxn07979_c0: 3-hydroxyacyl-[acyl-carrier-protein] dehydratase (n-C18:0) | R-3-Hydroxyoctadecanoyl-acyl-carrierprotein- <-> trans-octadec-2-enoyl-[acyl-carrier protein] + H2O | cytosol | 4.2.1.61 | MDA3822730.1 or MDA3821339.1 | -
rxn05373_c0: 10-methyl-3-hydroxy-dodecanoyl-ACP hydro-lyase | 10-methyl-3-hydroxy-dodecanoyl-ACP <-> 10-methyl-trans-dodec-2-enoyl-ACP + H2O | cytosol | 4.2.1.0 | MDA3822730.1 or MDA3821339.1 | -
rxn05460_c0: 3-Oxooctodecanoyl-ACP:malonyl-[acyl-carrier-protein] C-acyltransferase (decarboxylating) | hexadecanoyl-acp + Malonyl-acyl-carrierprotein- -> 3-Oxooctodecanoyl-ACP + CO2 + ACP | cytosol | 2.3.1.0 | MDA3823424.1 | -
rxn08793_c0: L-Lactate dehydrogenase (menaquinone) | L-Lactate + Menaquinone 8 -> Pyruvate + Menaquinol 8 | cytosol | 1.1.2.3 | MDA3822719.1 | -
rxn04020_c0: trehalose 6-phosphate:phosphate b-D-glucosyltransferase | Phosphate + Trehalose 6-phosphate <-> D-glucose-6-phosphate + beta-D-Glucose 1-phosphate | cytosol | 2.4.1.216 | MDA3821785.1 | -
rxn08840_c0: Lysophospholipase L2 (2-acylglycerophosphoethanolamine, n-C14:1) | 2-Acyl-sn-glycero-3-phosphoethanolamine tetradec-7-enoyl + H2O -> H+ + Glycerophosphoethanolamine + tetradecenoate | cytosol | 3.1.1.5 | MDA3824025.1 or MDA3822438.1 | -
rxn05247_c0: FACOAL140(ISO) | fa1 + ATP + CoA -> PPi + AMP + fa1coa | cytosol | 6.2.1.3 | MDA3822228.1 or MDA3822925.1 or MDA3821412.1 | -
rxn10216_c0: isotetradecanoyl-1-acylglycerol-3-phosphate O-acyltransferase | fa1coa + 1-isotetradecanoyl-sn-glycerol 3-phosphate -> 1,2-diisotetradecanoyl-sn-glycerol 3-phosphate + CoA + H+ | cytosol | 2.3.1.51 | MDA3823387.1 | -
rxn10255_c0: isotetradecanoyl-Diacylglycerol kinase | 1,2-Diisotetradecanoyl-sn-glycerol + ATP <-> ADP + 1,2-diisotetradecanoyl-sn-glycerol 3-phosphate | cytosol | 2.7.1.107 | MDA3823043.1 | -
rxn10229_c0: isopentadecanoyl-CDPdiacylglycerol-serine O-phosphatidyltransferase | CDP-1,2-diisopentadecanoylglycerol + L-Serine -> Diisopentadecanoylphosphatidylserine + CMP + 2 H+ | cytosol | 2.7.8.8 | MDA3822928.1 | -
rxn08088_c0: 1-octadecanoyl-sn-glycerol 3-phosphate O-acyltransferase (n-C18:0) | Octadecanoyl-ACP + 2 H+ + 1-octadecanoyl-sn-glycerol 3-phosphate -> ACP + 1,2-dioctadecanoyl-sn-glycerol 3-phosphate | cytosol | 2.3.1.51 | MDA3823387.1 | -
rxn08087_c0: 1-hexadec-7-enoyl-sn-glycerol 3-phosphate O-acyltransferase (n-C16:1) | Hexadecenoyl-ACP + 1-hexadec-9-enoyl-sn-glycerol 3-phosphate + H+ -> 1,2-dihexadec-9-enoyl-sn-glycerol 3-phosphate + ACP | cytosol | 2.3.1.51 | MDA3823387.1 | -
rxn05462_c0: trans-Octodec-2-enoyl-ACP hydro-lyase | 3-Hydroxyoctodecanoyl-ACP <-> trans-Octodec-2-enoyl-ACP + H2O | cytosol | 4.2.1.0 | MDA3822730.1 or MDA3821339.1 | -
rxn10226_c0: isoheptadecanoyl-CDPdiacylglycerol-serine O-phosphatidyltransferase | CDP-1,2-diisoheptadecanoylglycerol + L-Serine -> Diisoheptadecanoylphosphatidylserine + CMP + 2 H+ | cytosol | 2.7.8.8 | MDA3822928.1 | -
rxn09211_c0: Phosphatidylserine syntase (n-C18:1) | CDP-1,2-dioctadec-11-enoylglycerol + L-Serine -> phosphatidylserine dioctadec-11-enoyl + CMP + 2 H+ | cytosol | 2.7.8.8 | MDA3822928.1 | -
rxn03236_c0: 4a-hydroxytetrahydrobiopterin hydro-lyase | 4a-Hydroxytetrahydrobiopterin <-> H2O + Dihydrobiopterin | cytosol | 4.2.1.96 | MDA3821755.1 | -
rxn05252_c0: FACOAL170(ISO) | fa11 + ATP + CoA -> PPi + AMP + fa11coa | cytosol | 6.2.1.3 | MDA3822228.1 or MDA3822925.1 or MDA3821412.1 | -
rxn10214_c0: isoheptadecanoyl-1-acylglycerol-3-phosphate O-acyltransferase | fa11coa + 1-isoheptadecanoyl-sn-glycerol 3-phosphate -> 1,2-diisoheptadecanoyl-sn-glycerol 3-phosphate + CoA + H+ | cytosol | 2.3.1.51 | MDA3823387.1 | -
rxn08808_c0: Lysophospholipase L1 (2-acylglycerophosphoethanolamine, n-C18:0) (periplasm) | H2O + H+ + L-2-Lysophosphatidylethanolamine -> Glycerophosphoethanolamine + ocdca | cytosol | 3.1.1.5 | MDA3824025.1 or MDA3822438.1 | -
rxn05361_c0: 4-methyl-3-hydroxy-hexanoyl-ACP hydro-lyase | 4-methyl-3-hydroxy-hexanoyl-ACP <-> 4-methyl-trans-hex-2-enoyl-ACP + H2O | cytosol | 4.2.1.0 | MDA3822730.1 or MDA3821339.1 | -
rxn05249_c0: FACOAL150(ISO) | fa3 + ATP + CoA -> PPi + AMP + fa3coa | cytosol | 6.2.1.3 | MDA3822228.1 or MDA3822925.1 or MDA3821412.1 | -
rxn10217_c0: isopentadecanoyl-1-acylglycerol-3-phosphate O-acyltransferase | fa3coa + 1-isopentadecanoyl-sn-glycerol 3-phosphate -> CoA + H+ + 1,2-diisopentadecanoyl-sn-glycerol 3-phosphate | cytosol | 2.3.1.51 | MDA3823387.1 | -
rxn01241_c0: Dihydrolipoamide:NAD+ oxidoreductase | NAD + Dihydrolipoamide <-> NADH + H+ + Lipoamide | cytosol | 1.8.1.4 | MDA3822126.1 | -
rxn08819_c0: Lysophospholipase L2 (2-acylglycerophosphotidate, n-C14:1) | 2-tetradec-7-enoyl-sn-glycerol 3-phosphate + H2O -> 2 H+ + Glycerol-3-phosphate + tetradecenoate | cytosol | 3.1.1.5 | MDA3824025.1 or MDA3822438.1 | -
rxn10212_c0: myristoyl-1-acylglycerol-3-phosphate O-acyltransferase | H+ + Myristoyl-CoA + 1-tetradecanoyl-sn-glycerol 3-phosphate -> CoA + 1,2-ditetradecanoyl-sn-glycerol 3-phosphate | cytosol | 2.3.1.51 | MDA3823387.1 | -
rxn08294_c0: diacylglycerol kinase (n-C12:0) | 1,2-Diacyl-sn-glycerol didodecanoyl + ATP -> ADP + 1,2-didodecanoyl-sn-glycerol 3-phosphate | cytosol | 2.7.1.107 | MDA3823043.1 | -
rxn03409_c0: Undecaprenyl-diphospho-N-acetylmuramoyl-(N-acetylglucosamine)- | Undecaprenyl-diphospho-N-acetylmuramoyl--N-acetylglucosamine-L-ala-D-glu-meso-2-6-diaminopimeloyl-D-ala-D-ala + ATP + NH3 -> Undecaprenyl-diphospho-N-acetylmuramoyl-(N-acetylglucosamine)-L-alanyl-D-glutaminyl-meso-2,6-diaminopimeloyl-D-alanyl-D-alanine + ADP + Phosphate + H+ | cytosol | 6.3.1.2 | MDA3823740.1 | -
rxn07977_c0: 3-hydroxyacyl-[acyl-carrier-protein] dehydratase (n-C14:1) | (R)-3-hydroxy-cis-myristol-7-eoyl-[acyl-carrier protein] <-> trans-3-cis-7-myristoleoyl-[acyl-carrier protein] + H2O | cytosol | 4.2.1.61 | MDA3822730.1 or MDA3821339.1 | -
rxn09207_c0: Phosphatidylserine syntase (n-C14:1) | CDP-1,2-ditetradec-7-enoylglycerol + L-Serine -> phosphatidylserine ditetradec-7-enoyl + CMP + 2 H+ | cytosol | 2.7.8.8 | MDA3822928.1 | -
rxn06526_c0: protein-dithiol:NADP+ oxidoreductase | Protein dithiol + NADP <-> Protein disulfide + NADPH + H+ | cytosol | 1.8.1.8 | MDA3821646.1 | -
rxn08131_c0: 4-amino-2-methyl-5-phosphomethylpyrimidine synthetase | H2O + NAD + AIR <-> 4-Amino-5-phosphomethyl-2-methylpyrimidine + NADH + 2 Formate + 4 H+ | cytosol | - | MDA3823992.1 | -
rxn00104_c0: polyphosphate kinase | ATP + PPi + H+ <-> ADP + Triphosphate | cytosol | 2.7.4.1 | MDA3822864.1 | -
rxn10052_c0: adenylate kinase (Inorganic triphosphate) | AMP + Triphosphate <-> ADP + PPi | cytosol | - | MDA3822785.1 | -
rxn42230_c0 | Reduced-Flavoproteins + 2 Cbi(II) + 2 ATP <-> Oxidized-Flavoproteins + 3 H+ + 2 Triphosphate + 2 Adenosyl cobinamide | cytosol | 2.5.1.17 | MDA3821715.1 | -
rxn09208_c0: Phosphatidylserine syntase (n-C16:0) | CDP-1,2-dihexadecanoylglycerol + L-Serine -> phosphatidylserine dihexadecanoyl + CMP + 2 H+ | cytosol | 2.7.8.8 | MDA3822928.1 | -
rxn10211_c0: palmitoyl-1-acylglycerol-3-phosphate O-acyltransferase | Palmitoyl-CoA + 1-hexadecanoyl-sn-glycerol 3-phosphate -> CoA + 1,2-dihexadecanoyl-sn-glycerol 3-phosphate | cytosol | 2.3.1.51 | MDA3823387.1 | -
rxn09014_c0: Nucleoside triphosphate pyrophosphorylase (dttp) | H2O + TTP -> PPi + 2 H+ + dTMP | cytosol | 3.6.1.- | MDA3821588.1 | -
rxn08295_c0: diacylglycerol kinase (n-C14:0) | 1,2-Diacyl-sn-glycerol ditetradecanoyl + ATP -> ADP + 1,2-ditetradecanoyl-sn-glycerol 3-phosphate | cytosol | 2.7.1.107 | MDA3823043.1 | -
rxn03194_c0: (S)-2-Aceto-2-hydroxybutanoate pyruvate-lyase (carboxylating) | 2-Oxobutyrate + 2-Hydroxyethyl-ThPP <-> TPP + 2-Aceto-2-hydroxybutanoate | cytosol | 2.2.1.6 | MDA3824012.1 and (MDA3821356.1 or MDA3821849.1 or MDA3824011.1) | -
rxn11663_c0: 4-(phosphonooxy)threonine:NAD oxidoreductase | NAD + 4-(Phosphonooxy)-threonine -> 3-Amino-2-oxopropyl phosphate + NADH + CO2 | cytosol | 1.1.1.262 | MDA3822424.1 | -
rxn08298_c0: diacylglycerol kinase (n-C16:1) | 1,2-Diacyl-sn-glycerol dihexadec-9-enoyl + ATP -> ADP + 1,2-dihexadec-9-enoyl-sn-glycerol 3-phosphate | cytosol | 2.7.1.107 | MDA3823043.1 | -
rxn04132_c0: rxn04132 | 5-Hydroxyisourate + H2O -> CO2 + H+ + (R)-Allantoin | cytosol | - | - | -
rxn04133_c0: rxn04133 | H2O + 5-Hydroxyisourate -> Allantoin + CO2 + H+ | cytosol | - | - | -
rxn23589_c0: RXN-13329 | NH3 + Glyoxalate -> H2O + Iminoglycine | cytosol | - | - | -
rxn12008_c0: rxn12008 | all-trans-Heptaprenyl diphosphate + Isopentenyldiphosphate -> PPi + H+ + Farnesylfarnesylgeraniol | cytosol | 2.5.1.- | - | -
rxn08708_c0: LPS heptose kinase I (LPS core synthesis) | ATP + heptosyl-heptosyl-kdo2-lipidA -> phospho-heptosyl-heptosyl-kdo2-lipidA + ADP + 4 H+ | cytosol | - | - | -
rxn08712_c0: heptosyltransferase III (LPS core synthesis) | ADP-L-glycero-D-manno-heptose + phospho-heptosyl-heptosyl-kdo2-lipidA -> ADP + heptosyl-phospho-heptosyl-heptosyl-kdo2-lipidA | cytosol | - | - | -
rxn08709_c0: LPS heptose kinase II (LPS core synthesis) | heptosyl-phospho-heptosyl-heptosyl-kdo2-lipidA + ATP -> phospho-heptosyl-phospho-heptosyl-heptosyl-kdo2-lipidA + ADP + H+ | cytosol | - | - | -
rxn08954_c0: 3-deoxy-D-manno-octulosonic acid transferase III (LPS core biosynthesis) | CMP-KDO + phospho-heptosyl-phospho-heptosyl-heptosyl-kdo2-lipidA -> CMP + H+ + kdo-phospho-heptosyl-phospho-heptosyl-heptosyl-kdo2-lipidA | cytosol | - | - | -
rxn09225_c0: rhamnosyltransferase I (LPS core biosynthesis) | dTDP-rhamnose + kdo-phospho-heptosyl-phospho-heptosyl-heptosyl-kdo2-lipidA + 4 H+ -> inner core oligosaccharide lipid A + dTDP | cytosol | - | - | -
rxn08618_c0: glucosyltransferase I (LPS core synthesis) | UDP-glucose + inner core oligosaccharide lipid A -> UDP + 4 H+ + glucosyl-inner core oligosaccharide lipid A | cytosol | - | - | -
rxn08583_c0: galactosyltransferase I (LPS core synthesis) | glucosyl-inner core oligosaccharide lipid A + UDP-glucose -> galactosyl-glucosyl-inner core oligosaccharide lipid A + UDP | cytosol | - | - | -
rxn08619_c0: glucosyltransferase II (LPS core synthesis) | UDP-glucose + galactosyl-glucosyl-inner core oligosaccharide lipid A -> UDP + glucosyl-galactosyl-glucosyl-inner core oligosaccharide lipid A | cytosol | - | - | -
rxn08620_c0: glucosyltransferase III (LPS core synthesis) | glucosyl-galactosyl-glucosyl-inner core oligosaccharide lipid A + UDP-glucose -> UDP + glucosyl-glucosyl-galactosyl-glucosyl-inner core oligosaccharide lipid A | cytosol | - | - | -
rxn08713_c0: heptosyltransferase IV (LPS core synthesis) | glucosyl-glucosyl-galactosyl-glucosyl-inner core oligosaccharide lipid A + ADP-L-glycero-D-manno-heptose -> ADP + core oligosaccharide lipid A | cytosol | - | - | -
rxn12868_c0: Biotin synthase | Dethiobiotin + H2O + ATP + 2 NAD + H2S -> 2 NADH + PPi + AMP + 3 H+ + BIOT | cytosol | - | - | -
rxn00137_c0: Adenosine 3',5'-bisphosphate 3'-phosphohydrolase | H2O + Adenosine 3-5-bisphosphate -> Phosphate + AMP | cytosol | 3.1.3.7 | - | -
rxn11279_c0: riboflavin synthase alpha chain | 5-Amino-6--5-phosphoribitylaminouracil + 4--1-D-Ribitylamino-5-aminouracil -> Phosphate + 2 6-7-Dimethyl-8--1-D-ribityllumazine | cytosol | - | - | -
rxn11285_c0: uridine phosphorylase | Phosphate + Deoxyuridine -> Uracil + Ribose 1-phosphate | cytosol | - | - | -
rxn06672_c0: biotin-carboxyl-carrier-protein:carbon-dioxide ligase (ADP-forming) | H2CO3 + Holo-[carboxylase] + ATP -> Carboxybiotin-carboxyl-carrier protein + ADP + Phosphate + H+ | cytosol | 6.3.4.14 | MDA3823439.1 | -
rxn06673_c0: Acetyl-CoA:carbon-dioxide ligase (ADP-forming) | Acetyl-CoA + Carboxybiotin-carboxyl-carrier protein -> Malonyl-CoA + Holo-[carboxylase] | cytosol | 6.4.1.2 | (MDA3823438.1 or MDA3823136.1) and (MDA3823438.1 or MDA3823136.1) | -
rxn08976_c0: quinone reductase | 2-Demethylmenaquinone 8 + NADH + H+ -> NAD + 2-Demethylmenaquinol 8 | cytosol | 1.6.5.2, 1.6.5.3 | MDA3823234.1 | -
rxn08528_c0: fumarate reductase | Fumarate + 2-Demethylmenaquinol 8 -> Succinate + 2-Demethylmenaquinone 8 | cytosol | 1.3.99.1 | - | -